Carbohydrate metabolism in an organism or community that the file does not name (part 4 of 7)
Subsystem of Model Exported from COBRA Toolbox (gksuraishkumar/SPUM), a genome-scale metabolic model of an organism or community that the file does not name. It holds 1139 reactions and 797 genes.

- 24 UDP-glucose + Anteisopentadecanoyllipoteichoic acid (n=24), linked, unsubstituted <=> 24 UDP + Anteisopentadecanoyllipoteichoic acid (n=24), linked, glucose substituted in the cytoplasm. anteisopentadecanoyl-lipoteichoic acid synthesis (n=24), linked, glucose substituted (EC 2.4.1.187), encoded by COBRAProtein1091 [BMD_5115].
- 24 UDP-N-acetyl-D-glucosamine + Anteisopentadecanoyllipoteichoic acid (n=24), linked, unsubstituted <=> 24 UDP + Anteisopentadecanoyllipoteichoic acid (n=24), linked, N-acetyl-D-glucosamine in the cytoplasm. anteisopentadecanoyl-lipoteichoic acid synthesis (n=24), linked, N-acetylglucosamine substituted (EC 2.7.8.0), encoded by COBRAProtein1099 [BMD_5109].
- UDP-glucose + 1,2-Diisohexadecanoyl-sn-glycerol <=> UDP + Monoglucosyl-1,2 diisohexadecanoylglycerol in the cytoplasm. isohexadecanoyl-UDP-glucosyltransferase (monoglucosyl) (EC 2.4.1.315), encoded by COBRAProtein500 [BMD_1644].
- UDP-glucose + Monoglucosyl-1,2 diisohexadecanoylglycerol <=> UDP + Diglucosyl-1,2 diisohexadecanoylglycerol in the cytoplasm. isohexadecanoyl-UDP-glucosyltransferase (diglucosyl), encoded by COBRAProtein1100 [BMD_1450].
- Diglucosyl-1,2 diisohexadecanoylglycerol + 24 CDP-glycerol <=> 24 CMP + Isohexadecanoyllipoteichoic acid (n=24), linked, unsubstituted in the cytoplasm. isohexadecanoyl-lipoteichoic acid synthesis (n=24), linked, unsubstituted (EC 2.7.8.33, 2.7.8.35), encoded by COBRAProtein1101 [BMD_5112].
- 24 UDP-glucose + Isohexadecanoyllipoteichoic acid (n=24), linked, unsubstituted <=> 24 UDP + Isohexadecanoyllipoteichoic acid (n=24), linked, glucose substituted in the cytoplasm. isohexadecanoyl-lipoteichoic acid synthesis (n=24), linked, glucose substituted (EC 2.4.1.187), encoded by COBRAProtein1091 [BMD_5115].
- 24 UDP-N-acetyl-D-glucosamine + Isohexadecanoyllipoteichoic acid (n=24), linked, unsubstituted <=> 24 UDP + Isohexadecanoyllipoteichoic acid (n=24), linked, N-acetyl-D-glucosamine in the cytoplasm. isohexadecanoyl-lipoteichoic acid synthesis (n=24), linked, N-acetylglucosamine substituted (EC 2.7.8.0), encoded by COBRAProtein1099 [BMD_5109].
- 45 UDP-glucose + Prenol-45n teichoic acid <=> 45 UDP + Prenol-45n teichoic acid-glucose substituted in the cytoplasm. Poly(glycerol-phosphate) alpha-glucosyltransferase (EC 2.4.1.52), no gene assigned.
- H2O + Raffinose => D-Galactose + Sucrose in the cytoplasm. alpha-galactosidase (EC 3.2.1.22), encoded by COBRAProtein333 [BMD_2737] or COBRAProtein332 [BMD_0459].
- H+ + NADPH + D-Glyceraldehyde <=> NADP+ + Glycerol in the cytoplasm. alcohol dehydrogenase (NADP+) (EC 1.1.1.21), no gene assigned.
- 2 Phosphatidylglycerol dihexadecanoyl <=> Glycerol + Palmitoylcardiolipin (B. subtilis) in the cytoplasm. palmitoyl-cardiolipin synthase (EC 2.7.8.0), encoded by COBRAProtein506 [BMD_5173] or COBRAProtein505 [BMD_1477] or COBRAProtein504 [BMD_0720] or COBRAProtein503 [BMD_0484].
- 2 Phosphatidylglycerol ditetradecanoyl <=> Glycerol + Myristoylcardiolipin (B. subtilis) in the cytoplasm. myristoyl-cardiolipin synthase (EC 2.7.8.0), encoded by COBRAProtein506 [BMD_5173] or COBRAProtein505 [BMD_1477] or COBRAProtein504 [BMD_0720] or COBRAProtein503 [BMD_0484].
- 2 Phosphatidylglycerol dioctadecanoyl <=> Glycerol + Stearoylcardiolipin (B. subtilis) in the cytoplasm. stearoyl-cardiolipin synthase (EC 2.7.8.0), encoded by COBRAProtein506 [BMD_5173] or COBRAProtein505 [BMD_1477] or COBRAProtein504 [BMD_0720] or COBRAProtein503 [BMD_0484].
- 2 Diisoheptadecanoylphosphatidylglycerol <=> Glycerol + Isoheptadecanoylcardiolipin (B. subtilis) in the cytoplasm. isoheptadecanoyl-cardiolipin synthase (EC 2.7.8.0), encoded by COBRAProtein506 [BMD_5173] or COBRAProtein505 [BMD_1477] or COBRAProtein504 [BMD_0720] or COBRAProtein503 [BMD_0484].
- 2 Dianteisoheptadecanoylphosphatidylglycerol <=> Glycerol + Anteisoheptadecanoylcardiolipin (B. subtilis) in the cytoplasm. anteisoheptadecanoyl-cardiolipin synthase (EC 2.7.8.0), encoded by COBRAProtein506 [BMD_5173] or COBRAProtein505 [BMD_1477] or COBRAProtein504 [BMD_0720] or COBRAProtein503 [BMD_0484].
- 2 Diisopentadecanoylphosphatidylglycerol <=> Glycerol + Isopentadecanoylcardiolipin (B. subtilis) in the cytoplasm. isopentadecanoyl-cardiolipin synthase (EC 2.7.8.0), encoded by COBRAProtein506 [BMD_5173] or COBRAProtein505 [BMD_1477] or COBRAProtein504 [BMD_0720] or COBRAProtein503 [BMD_0484].
- 2 Dianteisopentadecanoylphosphatidylglycerol <=> Glycerol + Anteisopentadecanoylcardiolipin (B. subtilis) in the cytoplasm. anteisopentadecanoyl-cardiolipin synthase (EC 2.7.8.0), encoded by COBRAProtein506 [BMD_5173] or COBRAProtein505 [BMD_1477] or COBRAProtein504 [BMD_0720] or COBRAProtein503 [BMD_0484].
- thioredoxindithiol + GTP <=> H2O + thioredoxindisulfide + dGTP in the cytoplasm. ribonucleoside-triphosphate reductase (EC 1.17.4.2), no gene assigned.
- dGTP + Cytidine => H+ + CMP + dGDP in the cytoplasm. uridine kinase (EC 2.7.1.48), encoded by COBRAProtein705 [BMD_4589].
- ATP + dGMP <=> ADP + dGDP in the cytoplasm. guanylate kinase (EC 2.7.4.8), encoded by COBRAProtein679 [BMD_4231].
- ATP + dGDP => ADP + dGTP in the cytoplasm. nucleoside-diphosphate kinase (EC 2.7.4.6), encoded by COBRAProtein677 [BMD_4314].
- dGTP + Uridine => H+ + dGDP + UDP-N-acetylmuramoyl-L-alanyl-D-glutamyl-meso-2,6-diaminopimeloyl-D-alanyl-D-alanine in the cytoplasm. uridine kinase (EC 2.7.1.48), encoded by COBRAProtein705 [BMD_4589].
- H+ + Phosphoenolpyruvate + dGDP => Pyruvate + dGTP in the cytoplasm. pyruvate kinase (EC 2.7.1.40), encoded by COBRAProtein258 [BMD_1526] or COBRAProtein259 [BMD_4760].
- Pyruvate + L-Aspartate4-semialdehyde => H2O + (2S,4S)-4-Hydroxy-2,3,4,5-tetrahydrodipicolinate in the cytoplasm. 4-hydroxy-tetrahydrodipicolinate synthase (EC 4.3.3.7), encoded by COBRAProtein1036 [BMD_1694].
- NADH + H+ + (2S,4S)-4-Hydroxy-2,3,4,5-tetrahydrodipicolinate => NAD+ + H2O + 2,3,4,5-Tetrahydrodipicolinate in the cytoplasm. 2,3,4,5-tetrahydrodipicolinate:NAD+ 4-oxidoreductase (EC 1.17.1.8), encoded by COBRAProtein23 [BMD_1365].
- H+ + NADPH + (2S,4S)-4-Hydroxy-2,3,4,5-tetrahydrodipicolinate => H2O + NADP+ + 2,3,4,5-Tetrahydrodipicolinate in the cytoplasm. 2,3,4,5-tetrahydrodipicolinate:NADP+ 4-oxidoreductase (EC 1.17.1.8), encoded by COBRAProtein23 [BMD_1365].
- Pyruvate + Acetaldehyde <=> 4-Hydroxy-2-oxopentanoate in the cytoplasm. 4-hydroxy-2-oxovalerate aldolase (EC 4.1.3.39), encoded by COBRAProtein1040 [BMD_1715] or COBRAProtein1041 [BMD_3572].
- NAD+ + Pyruvate + CoA => NADH + CO2 + Acetyl-CoA in the cytoplasm. pyruvate dehydrogenase, encoded by COBRAProtein1116 [BMD_1221] and COBRAProtein1051 [BMD_1326] and COBRAProtein1052 [BMD_1327] and (COBRAProtein1061 [BMD_1328] or COBRAProtein1062 [BMD_1874]) and COBRAProtein57 [BMD_1329].
- Acetyl-CoA + alpha-D-Glucosamine1-phosphate => H+ + CoA + N-Acetyl-D-glucosamine1-phosphate in the cytoplasm. Acetyl-CoA:D-glucosamine-1-phosphate N-acetyltransferase|glucosamine-1-phosphate N-acetyltransferase|Acetyl-CoA:D-glucosamine-1-phosphate N-acetyltransferase|G1PACT|acetyltransferase|glucosamine-1-phosphateN-acetyltransferase (EC 2.3.1.157), encoded by COBRAProtein351 [BMD_0067].
- UTP + N-Acetyl-D-glucosamine1-phosphate <=> Diphosphate + UDP-N-acetyl-D-glucosamine in the cytoplasm. UTP:N-acetyl-alpha-D-glucosamine-1-phosphate uridylyltransferase|UDP-N-acetylglucosamine diphosphorylase|UTP:N-acetyl-alpha-D-glucosamine-1-phosphate uridylyltransferase|UAGDP|UDP-N-acetylglucosamine pyrophosphorylase|UDP-N-acetylglucosaminediphosphorylase|udp-n-acetylglucosamine pyrophosphorylase (EC 2.7.7.23), encoded by COBRAProtein351 [BMD_0067].
- Phosphoenolpyruvate + UDP-N-acetyl-D-glucosamine => Orthophosphate + UDP-N-acetyl-3-(1-carboxyvinyl)-D-glucosamine in the cytoplasm. UDP-N-acetylglucosamine 1-carboxyvinyltransferase (murA) (EC 2.5.1.7), encoded by COBRAProtein355 [BMD_5159] or COBRAProtein354 [BMD_5130].
- H+ + NADPH + UDP-N-acetyl-3-(1-carboxyvinyl)-D-glucosamine => NADP+ + UDP-N-acetylmuramate in the cytoplasm. UDP-N-acetylmuramate dehydrogenase (EC 1.3.1.98), encoded by COBRAProtein356 [BMD_4263].
- NADH + H+ + UDP-N-acetyl-3-(1-carboxyvinyl)-D-glucosamine => NAD+ + UDP-N-acetylmuramate in the cytoplasm. UDP-N-acetylmuramate dehydrogenase (EC 1.3.1.98), encoded by COBRAProtein356 [BMD_4263].
- UDP-N-acetyl-D-glucosamine => UDP-N-acetyl-D-galactosamine in the cytoplasm. uridine 5'-diphospho-N-acetylglucosamine-4-epimerase (EC 5.1.3.7), no gene assigned.
- H2O + UDP-N-acetyl-D-glucosamine <=> H+ + UDP + N-Acetyl-D-mannosamine in the cytoplasm. UDP-N-acetyl-D-glucosamine 2-epimerase|UDP-N-acetyl-D-glucosamine 2-epimerase (Hydrolysis) (EC 5.1.3.14), encoded by COBRAProtein352 [BMD_5144].
- H2O + Acetyl-CoA + Acetoacetyl-CoA => H+ + CoA + (S)-3-Hydroxy-3-methylglutaryl-CoA in the cytoplasm. 3-Hydroxy-2-methylpropanoate:NAD+ oxidoreductase|3-hydroxyisobutyrate dehydrogenase|3-hydroxyacyl-CoA dehydrogenase (EC 4.2.1.17), encoded by COBRAProtein110 [BMD_4718].
- (S)-3-Hydroxy-3-methylglutaryl-CoA => Acetyl-CoA + Acetoacetate in the cytoplasm. hydroxymethylglutaryl-CoA lyase (EC 4.1.3.4), encoded by COBRAProtein484 [BMD_4394] or COBRAProtein483 [BMD_0978].
- Acetyl-CoA + Carboxybiotin-carboxyl-carrier protein <=> Malonyl-CoA + Holo-[carboxylase] in the cytoplasm. Acetyl-CoA:carbon-dioxide ligase (ADP-forming) (EC 6.4.1.2), encoded by COBRAProtein1109 [BMD_2463] and COBRAProtein464 [BMD_4277] and COBRAProtein465 [BMD_4447] and COBRAProtein467 [BMD_4761] and COBRAProtein468 [BMD_4762].
- ATP + HCO3- + Holo-[carboxylase] <=> H+ + ADP + Orthophosphate + Carboxybiotin-carboxyl-carrier protein in the cytoplasm. acetyl-CoA:carbon-dioxide ligase (ADP-forming) (EC 6.3.4.14), encoded by COBRAProtein1109 [BMD_2463] or COBRAProtein464 [BMD_4277] or COBRAProtein1110 [BMD_4477].
- NADH + H+ + Acetoacetate <=> NAD+ + (R)-3-Hydroxybutanoate in the cytoplasm. 3-hydroxybutyrate dehydrogenase (bdh) (EC 1.1.1.30), encoded by COBRAProtein486 [BMD_2297] or COBRAProtein485 [BMD_2166].
- H+ [cytoplasm] + (R)-3-Hydroxybutanoate [cytoplasm] <=> H+_e [extracellular] + (R)-3-Hydroxybutanoate_e [extracellular]. Tr12, no gene assigned.
- H+_e [extracellular] + Butanoicacid_e [extracellular] <=> H+ [cytoplasm] + Butanoicacid [cytoplasm]. butanoate transport in via proton symport, encoded by COBRAProtein857 [BMD_2833].
- ATP + Butanoicacid => ADP + Butanoylphosphate in the cytoplasm. butyrate kinase (EC 2.7.2.7), encoded by COBRAProtein385 [BMD_4427]. Closed in the default model.
- H+_e [extracellular] + D-Glucose_e [extracellular] => H+ [cytoplasm] + D-Glucose [cytoplasm]. glucose:H(+) symporter, encoded by COBRAProtein874 [BMD_1145] or COBRAProtein872 [BMD_0837] or COBRAProtein873 [BMD_1053].
- D-Glucose <=> D-Fructose in the cytoplasm. alpha-D-Glucose aldose-ketose-isomerase (EC 5.3.1.5), encoded by COBRAProtein318 [BMD_1858].
- ATP + D-Fructose => H+ + ADP + D-Fructose6-phosphate in the cytoplasm. fructokinase (scrK) (EC 2.7.1.4), encoded by COBRAProtein327 [BMD_2041] or COBRAProtein326 [BMD_1144] or COBRAProtein328 [BMD_2586].
- D-Glucose6-phosphate <=> D-Fructose6-phosphate in the cytoplasm. D-glucose-6-phosphate aldose-ketose-isomerase (EC 5.3.1.9), encoded by COBRAProtein242 [BMD_4923].
- beta-D-Glucose6-phosphate <=> D-Fructose6-phosphate in the cytoplasm. beta-D-Glucose 6-phosphate ketol-isomerase (EC 5.3.1.9), encoded by COBRAProtein242 [BMD_4923].
- ATP + D-Fructose6-phosphate => H+ + ADP + D-Fructose1,6-bisphosphate in the cytoplasm. 6-phosphofructokinase (EC 2.7.1.11), encoded by COBRAProtein243 [BMD_3977].
- D-Fructose1,6-bisphosphate <=> D-Glyceraldehyde3-phosphate + Dihydroxyacetonephosphate in the cytoplasm. fructose-bisphosphate aldolase (EC 4.1.2.13), encoded by COBRAProtein245 [BMD_5161].
- D-Glyceraldehyde3-phosphate <=> Dihydroxyacetonephosphate in the cytoplasm. triosephosphate isomerase (TIM) (EC 5.3.1.1), encoded by COBRAProtein250 [BMD_5036].
- D-Fructose1-phosphate <=> Dihydroxyacetonephosphate + D-Glyceraldehyde in the cytoplasm. fructose-bisphosphate aldolase (EC 4.1.2.13), encoded by COBRAProtein245 [BMD_5161].
- NAD+ + H2O + D-Glyceraldehyde => NADH + 2 H+ + D-Glycerate in the cytoplasm. aldehyde dehydrogenase (NAD+) (EC 1.2.1.3), encoded by COBRAProtein85 [BMD_3376] or COBRAProtein84 [BMD_2096] or COBRAProtein83 [BMD_1546].
- H+ + L-tartarate <=> CO2 + D-Glycerate in the cytoplasm. tartrate decarboxylase (EC 4.1.1.73), encoded by COBRAProtein210 [BMD_1915].
- ATP + D-Glycerate => H+ + ADP + 3-Phospho-D-glycerate in the cytoplasm. glycerate kinase (EC 2.7.1.31), encoded by COBRAProtein381 [BMD_2747].
- NAD+ + 3-Phospho-D-glycerate => NADH + H+ + 3-Phosphonooxypyruvate in the cytoplasm. D-3-phosphoglycerate dehydrogenase (serA) (EC 1.1.1.95), encoded by COBRAProtein44 [BMD_4351] or COBRAProtein43 [BMD_2386].
- ADP + 3-Phospho-D-glyceroylphosphate <=> ATP + 3-Phospho-D-glycerate in the cytoplasm. phosphoglycerate kinase (pgk) (EC 2.7.2.3), encoded by COBRAProtein253 [BMD_5037].
- 2-Phospho-D-glycerate <=> 3-Phospho-D-glycerate in the cytoplasm. phosphoglycerate mutase (EC 5.4.2.11, 5.4.2.12), no gene assigned.
- NADH + H+ + Hydroxypyruvate <=> NAD+ + D-Glycerate in the cytoplasm. glyoxylate reductase (EC 1.1.1.26), encoded by COBRAProtein417 [BMD_4963].
- ATP + D-Glycerate => H+ + ADP + 2-Phospho-D-glycerate in the cytoplasm. glycerate 2-kinase (EC 2.7.1.165), encoded by COBRAProtein381 [BMD_2747].
- 2-Phospho-D-glycerate <=> H2O + Phosphoenolpyruvate in the cytoplasm. enolase (eno) (EC 4.2.1.11), encoded by COBRAProtein257 [BMD_5034].
- H+ + ADP + Phosphoenolpyruvate => Pyruvate + ATP in the cytoplasm. pyruvate kinase (pyk) (EC 2.7.1.40), encoded by COBRAProtein259 [BMD_4760] or COBRAProtein258 [BMD_1526].
- H+ + Phosphoenolpyruvate + dADP => Pyruvate + dATP in the cytoplasm. pyruvate kinase (EC 2.7.1.40), encoded by COBRAProtein258 [BMD_1526] or COBRAProtein259 [BMD_4760].
- dATP + Cytidine => H+ + CMP + dADP in the cytoplasm. uridine kinase (EC 2.7.1.48), encoded by COBRAProtein705 [BMD_4589].
- ATP + dAMP <=> ADP + dADP in the cytoplasm. adenylate kinase (EC 2.7.4.3), encoded by COBRAProtein525 [BMD_0155].
- ATP + dADP => ADP + dATP in the cytoplasm. nucleoside-diphosphate kinase (EC 2.7.4.6), encoded by COBRAProtein677 [BMD_4314]. Closed in the default model.
- dATP + Uridine => H+ + dADP + UDP-N-acetylmuramoyl-L-alanyl-D-glutamyl-meso-2,6-diaminopimeloyl-D-alanyl-D-alanine in the cytoplasm. uridine kinase (EC 2.7.1.48), encoded by COBRAProtein705 [BMD_4589].
- ATP + thioredoxindithiol <=> H2O + thioredoxindisulfide + dATP in the cytoplasm. ribonucleoside-triphosphate reductase (EC 1.17.4.2), no gene assigned.
- Phosphoenolpyruvate [cytoplasm] + D-Glucose_e [extracellular] => Pyruvate [cytoplasm] + D-Glucose6-phosphate [cytoplasm]. PTS system, glucose-specific IIA component (EC 2.7.1.199), encoded by COBRAProtein809 [BMD_1282] or COBRAProtein246 [BMD_4004].
- Phosphoenolpyruvate [cytoplasm] + D-Fructose_e [extracellular] => Pyruvate [cytoplasm] + D-Fructose1-phosphate [cytoplasm]. PTS system, fructose-specific IIC component (EC 2.7.1.202), encoded by COBRAProtein814 [BMD_2088] or COBRAProtein810 [BMD_1570] or COBRAProtein811 [BMD_1571] or COBRAProtein812 [BMD_1572] or COBRAProtein813 [BMD_1573].
- ATP + D-Fructose1-phosphate => H+ + ADP + D-Fructose1,6-bisphosphate in the cytoplasm. 1-phosphofructokinase (EC 2.7.1.56), encoded by COBRAProtein324 [BMD_2087].
- Phosphoenolpyruvate [cytoplasm] + N-Acetyl-D-glucosamine_e [extracellular] => Pyruvate [cytoplasm] + N-Acetyl-D-glucosamine6-phosphate [cytoplasm]. PTS system, N-acetylglucosamine-specific IIC component (EC 2.7.1.193), encoded by COBRAProtein816 [BMD_1161].
- Dihydroxyacetonephosphate => Orthophosphate + Methylglyoxal in the cytoplasm. glycerone-phosphate phosphate-lyase (methylglyoxal-forming) (EC 4.2.3.3), encoded by COBRAProtein371 [BMD_1366].
- NAD+ + sn-Glycerol3-phosphate <=> NADH + H+ + Dihydroxyacetonephosphate in the cytoplasm. glycerol-3-phosphate dehydrogenase (EC 1.1.1.94), encoded by COBRAProtein488 [BMD_4324].
- Dihydroxyacetonephosphate + Iminoaspartate => 2 H2O + Orthophosphate + Pyridine-2,3-dicarboxylate in the cytoplasm. quinolinate synthase (EC 2.5.1.72), encoded by COBRAProtein540 [BMD_4636].
- H2O + Dihydroxyacetonephosphate => Orthophosphate + Glycerone in the cytoplasm. alkaline phosphatase D (EC 3.1.3.1), encoded by COBRAProtein587 [BMD_5082] or COBRAProtein528 [BMD_1205] or COBRAProtein529 [BMD_1496].
- NAD+ + Orthophosphate + D-Glyceraldehyde3-phosphate <=> NADH + H+ + 3-Phospho-D-glyceroylphosphate in the cytoplasm. glyceraldehyde 3-phosphate dehydrogenase (gapA) (EC 1.2.1.12), encoded by COBRAProtein252 [BMD_5038] or COBRAProtein251 [BMD_4746].
- D-Erythrose4-phosphate + D-Xylulose5-phosphate <=> D-Glyceraldehyde3-phosphate + D-Fructose6-phosphate in the cytoplasm. transketolase (tktA, tktB) (EC 2.2.1.1), encoded by COBRAProtein297 [BMD_4073] or COBRAProtein296 [BMD_3267]. PMID 17086410, 13664899, 193830.
- D-Fructose6-phosphate <=> D-arabino-3-Hexulose6-phosphate in the cytoplasm. 6-phospho-3-hexuloisomerase (EC 5.3.1.27), encoded by COBRAProtein292 [BMD_0890]. PMID 17086410, 6412681.
- D-arabino-3-Hexulose6-phosphate <=> Formaldehyde + D-Ribulose5-phosphate in the cytoplasm. 3-hexulose-6-phosphate synthase (hxlA) (EC 4.1.2.43), encoded by COBRAProtein294 [BMD_1519] or COBRAProtein293 [BMD_0891] or COBRAProtein295 [BMD_2971]. PMID 193830, 17086410.
- NAD+ + H2O + Formaldehyde <=> NADH + 2 H+ + Formate in the cytoplasm. aldehyde dehydrogenase (formaldehyde, NAD) formaldehyde dehydrogenase (EC 1.2.98.1), no gene assigned.
- NAD+ + Formate => NADH + CO2 in the cytoplasm. formate dehydrogenase (EC 1.2.1.2), encoded by COBRAProtein382 [BMD_5026].
- D-Ribulose5-phosphate <=> D-Xylulose5-phosphate in the cytoplasm. ribulose-phosphate 3-epimerase (EC 5.1.3.1), encoded by COBRAProtein300 [BMD_4220].
- D-Xylulose5-phosphate + D-Ribose5-phosphate <=> D-Glyceraldehyde3-phosphate + Sedoheptulose7-phosphate in the cytoplasm. transketolase (tktA, tktB) (EC 2.2.1.1), encoded by COBRAProtein297 [BMD_4073] or COBRAProtein296 [BMD_3267].
- D-Glyceraldehyde3-phosphate + Sedoheptulose7-phosphate <=> D-Erythrose4-phosphate + D-Fructose6-phosphate in the cytoplasm. transaldolase (EC 2.2.1.2), encoded by COBRAProtein299 [BMD_5160] or COBRAProtein298 [BMD_1847].
- L-Glutamine + D-Fructose6-phosphate => L-Glutamate + D-Glucosamine6-phosphate in the cytoplasm. glucosamine-fructose-6-phosphate aminotransferase (isomerizing) (glmS) (EC 2.6.1.16), encoded by COBRAProtein358 [BMD_0192].
- D-Glucosamine6-phosphate <=> alpha-D-Glucosamine1-phosphate in the cytoplasm. phosphoglycerate mutase (gpm) (EC 5.4.2.10), encoded by COBRAProtein350 [BMD_0191].
- H2O + D-Glucosamine6-phosphate => Ammonia + D-Fructose6-phosphate in the cytoplasm. glucosamine-6-phosphate deaminase (nagB) (EC 3.5.99.6), encoded by COBRAProtein357 [BMD_1159].
- 2-Deoxy-D-ribose5-phosphate <=> Acetaldehyde + D-Glyceraldehyde3-phosphate in the cytoplasm. deoxyribose-phosphate aldolase (EC 4.1.2.4), encoded by COBRAProtein306 [BMD_2814].
- NAD+ + H2O + Acetaldehyde => NADH + 2 H+ + Acetate in the cytoplasm. aldehyde dehydrogenase (NAD+) (EC 1.2.1.3), encoded by COBRAProtein85 [BMD_3376] or COBRAProtein84 [BMD_2096] or COBRAProtein83 [BMD_1546].
- L-Glutamine + D-Glyceraldehyde3-phosphate + D-Ribulose5-phosphate => 3 H2O + H+ + L-Glutamate + Orthophosphate + Pyridoxalphosphate in the cytoplasm. pyridoxine biosynthesis protein (EC 4.3.3.6), encoded by COBRAProtein655 [BMD_2328] or COBRAProtein653 [BMD_0015] or COBRAProtein654 [BMD_0016].
- D-Ribose5-phosphate <=> D-Ribulose5-phosphate in the cytoplasm. D-Ribose-5-phosphate ketol-isomerase (EC 5.3.1.6), encoded by COBRAProtein301 [BMD_1032] or COBRAProtein302 [BMD_5148].
- D-Ribulose5-phosphate => H+ + Formate + 3,4-Dihydroxy-2-butanone4-phosphate in the cytoplasm. GTP cyclohydrolase II (ribA) (EC 4.1.99.12), encoded by COBRAProtein530 [BMD_1278].
- 4-(1-D-Ribitylamino)-5-amino-2,6-dihydroxypyrimidine + 3,4-Dihydroxy-2-butanone4-phosphate => 2 H2O + H+ + Orthophosphate + 6,7-Dimethyl-8-(D-ribityl)lumazine in the cytoplasm. 6,7-dimethyl-8-ribityllumazine synthase (EC 2.5.1.78), encoded by COBRAProtein533 [BMD_1279].
- 2 H+ + 2 6,7-Dimethyl-8-(D-ribityl)lumazine => 4-(1-D-Ribitylamino)-5-amino-2,6-dihydroxypyrimidine + Riboflavin in the cytoplasm. riboflavin synthase alpha chain (EC 2.5.1.9), encoded by COBRAProtein534 [BMD_1277].
- ATP + Riboflavin => H+ + ADP + FMN in the cytoplasm. riboflavin kinase / FMN adenylyltransferase (EC 2.7.1.26), encoded by COBRAProtein536 [BMD_4134] or COBRAProtein535 [BMD_3586].
- H+ + NADPH + FMN => NADP+ + FMNH2 in the cytoplasm. FMN reductase (EC 1.5.1.38, 1.5.1.39), encoded by COBRAProtein538 [BMD_4700] or COBRAProtein537 [BMD_2995].
- O2 + FMNH2 + Ethylnitronate => H2O + Acetaldehyde + Nitrite + FMN in the cytoplasm. nitronate monooxygenase (EC 1.13.12.16), encoded by COBRAProtein1046 [BMD_0306].
- H+ + ATP + FMN => Diphosphate + FAD in the cytoplasm. riboflavin kinase / FMN adenylyltransferase (EC 2.7.7.2), encoded by COBRAProtein536 [BMD_4134] or COBRAProtein535 [BMD_3586].
- H+_e [extracellular] + Riboflavin_e [extracellular] <=> H+ [cytoplasm] + Riboflavin [cytoplasm]. riboflavin transport in/out via proton symport, encoded by COBRAProtein991 [BMD_4350].
- H+ [cytoplasm] + D-Fructose [cytoplasm] <=> H+_e [extracellular] + D-Fructose_e [extracellular]. fructose transport, encoded by COBRAProtein814 [BMD_2088] or COBRAProtein1115 [BMD_4215].
- H+_e [extracellular] + D-Gluconicacid [extracellular] => H+ [cytoplasm] + D-Gluconicacid [cytoplasm]. Gluconate permease, encoded by COBRAProtein878 [BMD_1136] or COBRAProtein877 [BMD_0756] or COBRAProtein879 [BMD_1492] or COBRAProtein883 [BMD_2748] or COBRAProtein880 [BMD_1658] or COBRAProtein881 [BMD_2296] or COBRAProtein882 [BMD_2639].
- ATP + D-Gluconicacid => H+ + ADP + 6-Phospho-D-gluconate in the cytoplasm. gluconokinase (EC 2.7.1.12), encoded by COBRAProtein310 [BMD_0754].
- NADP+ + 6-Phospho-D-gluconate => CO2 + NADPH + D-Ribulose5-phosphate in the cytoplasm. 6-phosphogluconate dehydrogenase (gnd) (EC 1.1.1.44, 1.1.1.343), encoded by COBRAProtein291 [BMD_5197] or COBRAProtein290 [BMD_3266] or COBRAProtein289 [BMD_0753]. PMID 17086410, 17649.
- NAD+ + 6-Phospho-D-gluconate => NADH + CO2 + D-Ribulose5-phosphate in the cytoplasm. phosphogluconate dehydrogenase (NAD+-dependent, decarboxylating) (EC 1.1.1.343), encoded by COBRAProtein289 [BMD_0753] or COBRAProtein290 [BMD_3266] or COBRAProtein291 [BMD_5197].
- H+_e [extracellular] + Allantoin_e [extracellular] => H+ [cytoplasm] + Allantoin [cytoplasm]. allantoin transport in via proton symport, encoded by COBRAProtein890 [BMD_3361] or COBRAProtein889 [BMD_2216].
- L-Lactate [cytoplasm] + 2 H+_e [extracellular] + Sodium [cytoplasm] + (S)-Malate_e [extracellular] <=> 2 H+ [cytoplasm] + (S)-Malate [cytoplasm] + Sodium_e [extracellular] + L-Lactate_e [extracellular]. malate-H+/Na+-lactate antiporter, encoded by COBRAProtein907 [BMD_2004].
- FAD + (S)-Malate => Oxaloacetate + FADH2 in the cytoplasm. malate dehydrogenase (EC 1.1.5.4), encoded by COBRAProtein424 [BMD_2731].
- H2O [cytoplasm] + ATP [cytoplasm] + Sodium_e [extracellular] => H+ [cytoplasm] + ADP [cytoplasm] + Orthophosphate [cytoplasm] + Sodium [cytoplasm]. sodium ABC transport system, encoded by (COBRAProtein793 [BMD_1197] and COBRAProtein792 [BMD_1196]) or (COBRAProtein790 [BMD_0578] and COBRAProtein791 [BMD_0579]).
- Sodium_e [extracellular] + L-Alanine_e [extracellular] <=> L-Alanine [cytoplasm] + Sodium [cytoplasm]. Sodium-alanine symporter, encoded by COBRAProtein915 [BMD_0335] or COBRAProtein916 [BMD_0805] or COBRAProtein917 [BMD_3967].
- L-Alanine + H+ + Pimeloyl-CoA => CO2 + CoA + 8-Amino-7-oxononanoate in the cytoplasm. 8-amino-7-oxononanoate synthase (EC 2.3.1.47), encoded by COBRAProtein579 [BMD_3693].
- L-Proline_e [extracellular] + Sodium_e [extracellular] <=> L-Proline [cytoplasm] + Sodium [cytoplasm]. L-proline transport in via sodium symport, encoded by COBRAProtein951 [BMD_0210] or COBRAProtein952 [BMD_0303] or COBRAProtein953 [BMD_0392] or COBRAProtein954 [BMD_0806] or COBRAProtein955 [BMD_0835] or COBRAProtein858 [BMD_0908] or COBRAProtein956 [BMD_0941] or COBRAProtein957 [BMD_1057] or COBRAProtein958 [BMD_1077] or COBRAProtein959 [BMD_1207] or COBRAProtein960 [BMD_1892] or COBRAProtein961 [BMD_2272] or COBRAProtein962 [BMD_4353] or COBRAProtein963 [BMD_4751] or COBRAProtein964 [BMD_5011] or COBRAProtein965 [BMD_5092] or COBRAProtein966 [BMD_5244].
- FAD + L-Proline => H+ + FADH2 + (S)-1-Pyrroline-5-carboxylate in the cytoplasm. proline dehydrogenase (EC 1.5.0.0), encoded by COBRAProtein153 [BMD_5071] or COBRAProtein152 [BMD_4994] or COBRAProtein151 [BMD_3814].
- 2 H+ + NADPH + (S)-1-Pyrroline-5-carboxylate => NADP+ + L-Proline in the cytoplasm. pyrroline-5-carboxylate reductase (proC) (EC 1.5.1.2), encoded by COBRAProtein156 [BMD_4400] or COBRAProtein155 [BMD_2243] or COBRAProtein154 [BMD_1968].
- NADH + 2 H+ + (S)-1-Pyrroline-5-carboxylate => NAD+ + L-Proline in the cytoplasm. pyrroline-5-carboxylate reductase (proC) (EC 1.5.1.2), encoded by COBRAProtein156 [BMD_4400] or COBRAProtein155 [BMD_2243] or COBRAProtein154 [BMD_1968].
- 2 H2O + NADP+ + (S)-1-Pyrroline-5-carboxylate => H+ + L-Glutamate + NADPH in the cytoplasm. 1-pyrroline-5-carboxylate dehydrogenase (putA) (EC 1.2.1.88), encoded by COBRAProtein146 [BMD_3813] or COBRAProtein145 [BMD_0662].
- H+_e [extracellular] + Glycine_e [extracellular] <=> H+ [cytoplasm] + Glycine [cytoplasm]. glycine transport, encoded by COBRAProtein914 [BMD_0391].
- H2O + gly-asp-L <=> L-Aspartate + Glycine in the cytoplasm. aminopeptidase (EC 3.4.11.18), encoded by COBRAProtein218 [BMD_4809] or COBRAProtein215 [BMD_0156] or COBRAProtein216 [BMD_0304] or COBRAProtein217 [BMD_1590].
- Ammonia + L-Aspartate + ATP => H+ + AMP + Diphosphate + L-Asparagine in the cytoplasm. asparagine synthase (glutamine-hydrolysing, asnB) (EC 6.3.5.4), encoded by COBRAProtein6 [BMD_1109] or COBRAProtein5 [BMD_0656].
- H+_e [extracellular] + L-Asparagine [extracellular] <=> H+ [cytoplasm] + L-Asparagine [cytoplasm]. L-asparagine transport in via proton symport, encoded by COBRAProtein942 [BMD_2806] or COBRAProtein937 [BMD_1577] or COBRAProtein938 [BMD_2021] or COBRAProtein939 [BMD_2022] or COBRAProtein936 [BMD_1576] or COBRAProtein935 [BMD_1575] or COBRAProtein940 [BMD_2023] or COBRAProtein941 [BMD_2024].
- L-Aspartate + ATP => ADP + 4-Phospho-L-aspartate in the cytoplasm. aspartate kinase (lysC) (EC 2.7.2.4), encoded by COBRAProtein35 [BMD_4713] or COBRAProtein34 [BMD_4125] or COBRAProtein33 [BMD_2089].
- H+ + NADPH + 4-Phospho-L-aspartate => NADP+ + Orthophosphate + L-Aspartate4-semialdehyde in the cytoplasm. aspartate-semialdehyde dehydrogenase (EC 1.2.1.11), encoded by COBRAProtein36 [BMD_4126].
- H+ + NADPH + L-Aspartate4-semialdehyde => NADP+ + L-Homoserine in the cytoplasm. homoserine dehydrogenase (EC 1.1.1.3), encoded by COBRAProtein37 [BMD_4962]. PMID 28123, 6806243.
- ATP + L-Homoserine => H+ + ADP + O-Phospho-L-homoserine in the cytoplasm. homoserine kinase (EC 2.7.1.39), encoded by COBRAProtein39 [BMD_4960].
- H2O + O-Phospho-L-homoserine => Orthophosphate + L-Threonine in the cytoplasm. threonine synthase ( thrC) (EC 4.2.3.1), encoded by COBRAProtein41 [BMD_4961] or COBRAProtein40 [BMD_3406].
- L-Threonine => Ammonia + 2-Oxobutanoate in the cytoplasm. L-threonine ammonia-lyase (2-oxobutanoate-forming) (EC 4.3.1.19), encoded by COBRAProtein42 [BMD_4043]. PMID 241742, 15927046.
- H+_e [extracellular] + L-Threonine [extracellular] <=> H+ [cytoplasm] + L-Threonine [cytoplasm]. L-threonine transport in via proton symport, encoded by COBRAProtein967 [BMD_1530] or COBRAProtein968 [BMD_1550] or COBRAProtein969 [BMD_2531] or COBRAProtein970 [BMD_3169] or COBRAProtein971 [BMD_3255] or COBRAProtein972 [BMD_3365] or COBRAProtein922 [BMD_3520] or COBRAProtein973 [BMD_3966].
- H+ [cytoplasm] + L-Threonine [extracellular] <=> L-Threonine [cytoplasm] + H+_e [extracellular]. homoserine/threonine resistance transporter, encoded by COBRAProtein967 [BMD_1530] or COBRAProtein968 [BMD_1550] or COBRAProtein969 [BMD_2531] or COBRAProtein970 [BMD_3169] or COBRAProtein971 [BMD_3255] or COBRAProtein972 [BMD_3365] or COBRAProtein922 [BMD_3520] or COBRAProtein973 [BMD_3966].
- L-Lysine [cytoplasm] + H+_e [extracellular] <=> H+ [cytoplasm] + L-Lysine_e [extracellular]. L-Lysine Exporter, encoded by COBRAProtein921 [BMD_2148] or COBRAProtein922 [BMD_3520].
- H+_e [extracellular] + D-Serine_e [extracellular] <=> H+ [cytoplasm] + D-Serine [cytoplasm]. D-serine/D-alanine/glycine transporter, encoded by COBRAProtein914 [BMD_0391].
- D-Serine => Pyruvate + Ammonia in the cytoplasm. D-serine dehydratase (dsdA) (EC 4.3.1.18), encoded by COBRAProtein51 [BMD_2040]. Closed in the default model.
- H+_e [extracellular] + L-Cysteine [extracellular] <=> H+ [cytoplasm] + L-Cysteine [cytoplasm]. transport of cysteine, encoded by COBRAProtein942 [BMD_2806] or COBRAProtein937 [BMD_1577] or COBRAProtein938 [BMD_2021] or COBRAProtein939 [BMD_2022] or COBRAProtein936 [BMD_1576] or COBRAProtein935 [BMD_1575] or COBRAProtein940 [BMD_2023] or COBRAProtein941 [BMD_2024].
- L-Cysteine + [Enzyme]-cysteine => L-Alanine + [Enzyme]-S-sulfanylcysteine in the cytoplasm. cysteine desulfurase (EC 2.8.1.7), encoded by COBRAProtein1022 [BMD_2770] or COBRAProtein1023 [BMD_4605] or COBRAProtein1024 [BMD_4639] or COBRAProtein1025 [BMD_4790].
- L-Cysteine + O-Acetyl-L-homoserine => Acetate + L-Cystathionine in the cytoplasm. cystathionine gamma-synthase (EC 2.5.1.48), encoded by COBRAProtein70 [BMD_1396] or COBRAProtein71 [BMD_1878].
- H2O + L-Cystathionine => Pyruvate + Ammonia + L-Homocysteine in the cytoplasm. Deleted entry (EC 4.1.1.13), encoded by COBRAProtein64 [BMD_1397] or COBRAProtein65 [BMD_4937].
- L-Cysteine + O-Succinyl-L-homoserine => Succinate + L-Cystathionine in the cytoplasm. cystathionine gamma-synthase (EC 2.5.1.48), encoded by COBRAProtein70 [BMD_1396] or COBRAProtein71 [BMD_1878].
- H+_e [extracellular] + L-Leucine_e [extracellular] <=> H+ [cytoplasm] + L-Leucine [cytoplasm]. Branched chain amino acid:H+ symporter (leucine), encoded by COBRAProtein946 [BMD_2938] and COBRAProtein947 [BMD_2939] and COBRAProtein948 [BMD_2940] and COBRAProtein949 [BMD_2941] and COBRAProtein950 [BMD_2942].
- Ammonia + NADH + H+ + 4-Methyl-2-oxopentanoate <=> NAD+ + H2O + L-Leucine in the cytoplasm. leucine dehydrogenase (EC 1.4.1.9), encoded by COBRAProtein106 [BMD_4428].
- H2O + Gly-Leu <=> Glycine + L-Leucine in the cytoplasm. Gly-Leu aminopeptidase (EC 3.4.11.18), encoded by COBRAProtein219 [BMD_4947] or COBRAProtein218 [BMD_4809] or COBRAProtein215 [BMD_0156] or COBRAProtein216 [BMD_0304] or COBRAProtein217 [BMD_1590].
- H2O + Gly-Gln <=> L-Glutamine + Glycine in the cytoplasm. aminopeptidase (EC 3.4.11.18), encoded by COBRAProtein218 [BMD_4809] or COBRAProtein215 [BMD_0156] or COBRAProtein216 [BMD_0304] or COBRAProtein217 [BMD_1590].
- L-Glutamine + N-(5-Phospho-D-1-ribulosylformimino)-5-amino-1-(5-phospho-D-ribosyl)-4-imidazolecarboxamide => H+ + L-Glutamate + D-erythro-1-(Imidazol-4-yl)glycerol3-phosphate + 1-(5-Phosphoribosyl)-5-amino-4-imidazolecarboxamide in the cytoplasm. glutamine amidotransferase (hisH):cyclase (hisF) (EC 2.4.2.0, 4.1.3.0), encoded by COBRAProtein168 [BMD_5055] and COBRAProtein167 [BMD_5053].
- 1-(5-Phosphoribosyl)-5-amino-4-imidazolecarboxamide + 10-Formyltetrahydrofolate => Tetrahydrofolate + 1-(5-Phosphoribosyl)-5-formamido-4-imidazolecarboxamide in the cytoplasm. phosphoribosylaminoimidazolecarboxamide formyltransferase / IMP cyclohydrolase (EC 2.1.2.3), encoded by COBRAProtein669 [BMD_0281].
- D-erythro-1-(Imidazol-4-yl)glycerol3-phosphate => H2O + 3-(Imidazol-4-yl)-2-oxopropylphosphate in the cytoplasm. imidazoleglycerol-phosphate dehydratase (EC 4.2.1.19), encoded by COBRAProtein169 [BMD_5056].
- 4 H2O + 4 ATP + 4 L-Glutamine + Adenosylcobyrinatea,cdiamide => 4 H+ + 4 L-Glutamate + 4 ADP + 4 Orthophosphate + Adenosylcobyrinatehexaamide in the cytoplasm. adenosylcobyric acid synthase (EC 6.3.5.10), encoded by COBRAProtein636 [BMD_2964].
- ATP + Adenosylcobyrinatehexaamide + (R)-1-aminopropan-2-ol => H+ + ADP + Orthophosphate + Adenosylcobinamide in the cytoplasm. adenosylcobyric acid:(R)-1-aminopropan-2-ol ligase (ADP-forming) (EC 6.3.1.10), encoded by COBRAProtein637 [BMD_1951].
- GTP + Adenosylcobinamide => H+ + Adenosylcobinamidephosphate + GDP in the cytoplasm. adenosylcobinamide kinase (EC 2.7.1.156), encoded by COBRAProtein638 [BMD_1953].
- H+ + GTP + Adenosylcobinamidephosphate => Diphosphate + adenosine-GDP-cobinamide in the cytoplasm. adenosylcobinamide kinase (EC 2.7.7.62), encoded by COBRAProtein638 [BMD_1953]. PMID 12408752, 18588505.
- adenosine-GDP-cobinamide + alpha-Ribazole => H+ + Cobamidecoenzyme + GMP in the cytoplasm. adenosylcobalamin (5'-phosphate) synthase (EC 2.7.8.26), encoded by COBRAProtein642 [BMD_1954].
- Cobamidecoenzyme [cytoplasm] <=> Cobamidecoenzyme [extracellular]. adenosylcobalamin (5'-phosphate) synthase (EC 2.7.8.26), encoded by COBRAProtein642 [BMD_1954].
- ATP + Adenosylcobinamide => H+ + ADP + Adenosylcobinamidephosphate in the cytoplasm. adenosylcobinamide kinase (EC 2.7.1.156), encoded by COBRAProtein638 [BMD_1953].
- ATP + Adenosylcobyrinatehexaamide + D-1-Aminopropan-2-olO-phosphate => H+ + ADP + Orthophosphate + Adenosylcobinamidephosphate in the cytoplasm. adenosylcobyric acid:(R)-1-aminopropan-2-yl phosphate ligase (EC 6.3.1.10), encoded by COBRAProtein637 [BMD_1951].
- H2O + 2 ATP + L-Glutamine + HCO3- => 2 H+ + L-Glutamate + 2 ADP + Orthophosphate + Carbamoylphosphate in the cytoplasm. carbamoyl-phosphate synthase (carA:carB) (EC 6.3.5.5), encoded by (COBRAProtein30 [BMD_0683] and COBRAProtein29 [BMD_0682]) or (COBRAProtein32 [BMD_4241] and COBRAProtein31 [BMD_4240]).
- L-Aspartate + Carbamoylphosphate => H+ + Orthophosphate + N-Carbamoyl-L-aspartate in the cytoplasm. carbamoyl-phosphate:L-aspartate carbamoyltransferase (EC 2.1.3.2), encoded by COBRAProtein698 [BMD_4243].
- H2O + (S)-Dihydroorotate <=> H+ + N-Carbamoyl-L-aspartate in the cytoplasm. dihydroorotase (EC 3.5.2.3), encoded by COBRAProtein700 [BMD_4242] or COBRAProtein699 [BMD_1487].
- H2O + ATP + L-Glutamine + UTP => 2 H+ + L-Glutamate + ADP + Orthophosphate + CTP in the cytoplasm. CTP synthase (EC 6.3.4.2), encoded by COBRAProtein712 [BMD_5165].
- 1,2-diisoheptadecanoyl-sn-glycerol 3-phosphate + CTP <=> Diphosphate + CDP-1,2-diisoheptadecanoylglycerol in the cytoplasm. isoheptadecanoyl-phosphatidate cytidylyltransferase (EC 2.7.7.41), encoded by COBRAProtein494 [BMD_4147].
- L-Serine + CDP-1,2-diisoheptadecanoylglycerol => H+ + CMP + Diisoheptadecanoylphosphatidylserine in the cytoplasm. isoheptadecanoyl-CDPdiacylglycerol-serine O-phosphatidyltransferase (EC 2.7.8.8), encoded by COBRAProtein495 [BMD_2572] and COBRAProtein496 [BMD_4575].
- 2 H+ + Diisoheptadecanoylphosphatidylserine <=> CO2 + Diisoheptadecanoylphosphatidylethanolamine in the cytoplasm. isoheptadecanoyl-phosphatidylserine decarboxylase (EC 4.1.1.65), encoded by COBRAProtein497 [BMD_4574].
- sn-Glycerol3-phosphate + CDP-1,2-diisoheptadecanoylglycerol <=> CMP + Diisoheptadecanoylphosphatidylglycerophosphate in the cytoplasm. isoheptadecanoyl-CDPdiacylglycerol:sn-glycerol-3-phosphate 3-phosphatidyltransferase (EC 2.7.8.5), encoded by COBRAProtein502 [BMD_4108].
- H2O + Diisoheptadecanoylphosphatidylglycerophosphate => H+ + Orthophosphate + Diisoheptadecanoylphosphatidylglycerol in the cytoplasm. isoheptadecanoyl-Phosphatidylglycerophosphate phosphohydrolase (EC 3.1.3.27), encoded by COBRAProtein498 [BMD_0750] or COBRAProtein499 [BMD_4965].
- H+ + ATP + L-Lysine + Diisoheptadecanoylphosphatidylglycerol => AMP + Diphosphate + Isoheptadecanoyllysylphophatidylglycerol in the cytoplasm. isoheptadecanoyl-lysylphosphatidylglycerol synthesis, no gene assigned.
- 1,2-dianteisoheptadecanoyl-sn-glycerol 3-phosphate + CTP <=> Diphosphate + CDP-1,2-dianteisoheptadecanoylglycerol in the cytoplasm. anteisoheptadecanoyl-phosphatidate cytidylyltransferase (EC 2.7.7.41), encoded by COBRAProtein494 [BMD_4147].
- L-Serine + CDP-1,2-dianteisoheptadecanoylglycerol => H+ + CMP + Dianteisoheptadecanoylphosphatidylserine in the cytoplasm. anteisoheptadecanoyl-CDPdiacylglycerol-serine O-phosphatidyltransferase (EC 2.7.8.8), encoded by COBRAProtein495 [BMD_2572] and COBRAProtein496 [BMD_4575]. PMID 636287, 6413355.
- 2 H+ + Dianteisoheptadecanoylphosphatidylserine <=> CO2 + Dianteisoheptadecanoylphosphatidylethanolamine in the cytoplasm. anteisoheptadecanoyl-phosphatidylserine decarboxylase (EC 4.1.1.65), encoded by COBRAProtein497 [BMD_4574].
- sn-Glycerol3-phosphate + CDP-1,2-dianteisoheptadecanoylglycerol <=> CMP + Dianteisoheptadecanoylphosphatidylglycerophosphate in the cytoplasm. anteisoheptadecanoyl-CDPdiacylglycerol:sn-glycerol-3-phosphate 3-phosphatidyltransferase (EC 2.7.8.5), encoded by COBRAProtein502 [BMD_4108].
- H2O + Dianteisoheptadecanoylphosphatidylglycerophosphate => H+ + Orthophosphate + Dianteisoheptadecanoylphosphatidylglycerol in the cytoplasm. anteisoheptadecanoyl-Phosphatidylglycerophosphate phosphohydrolase (EC 3.1.3.27), encoded by COBRAProtein498 [BMD_0750] or COBRAProtein499 [BMD_4965].
- H+ + ATP + L-Lysine + Dianteisoheptadecanoylphosphatidylglycerol => AMP + Diphosphate + Anteisoheptadecanoyllysylphophatidylglycerol in the cytoplasm. anteisoheptadecanoyl-lysylphosphatidylglycerol synthesis, no gene assigned.